# Chitobiose Degradation (SMP0470966)

Organism: Prevotella nanceiensis DSM 19126 = JCM 15639
Category: Metabolite Pathway / Metabolic
Propagated by homology from SMP0002056

## Description
Diacetylchitobiose (also known as N,N'-diacetylchitobiose and chitobiose) is a sole source of carbon for E.coli. PTS system mannitol-specific EIICBA component facilitates the imports of diacetylchitobiose as well as the phosphorylation to diacetylchitobiose 6'-phosphate. Later on, diacetylchitobiose 6'-phosphate is hydrolyzed to N-monoacetylchitobiose 6'-phosphate, which also produce acetic acid. N-monoacetylchitobiose 6'-phosphate undergoes further hydrolyzation to form N-Acetyl-D-Glucosamine 6-Phosphate and glucosamine by monoacetylchitobiose-6-phosphate hydrolase.